KBase model GCF_000959245.1: Streptomycin biosynthesis
Organism: Burkholderia ubonensis MSMB22
7 reactions and 9 genes.
The model file names no subsystems; reactions are grouped by the subsystem or pathway that their identifiers have in BiGG, VMH, KEGG or MetaCyc, so a group may be only a fragment of its pathway.

- Glucose-1-phosphate + TTP <=> PPi + dTDPglucose in the cytosol. dTTP:alpha-D-glucose-1-phosphate thymidylyltransferase (EC 2.7.7.24), encoded by BW23_RS19245.
- dTDPglucose => H2O + dTDP-4-oxo-6-deoxy-D-glucose in the cytosol. dTDPglucose 4,6-hydro-lyase (EC 4.2.1.46), encoded by BW23_RS19250.
- dTDP-4-oxo-6-deoxy-D-glucose <=> dTDP-4-oxo-L-rhamnose in the cytosol. dTDP-4-dehydro-6-deoxy-D-glucose 3,5-epimerase (EC 5.1.3.13), encoded by BW23_RS19240.
- NADP + dTDP-rhamnose <=> NADPH + H+ + dTDP-4-oxo-L-rhamnose in the cytosol. dTDP-6-deoxy-L-mannose:NADP+ 4-oxidoreductase (EC 1.1.1.133), encoded by BW23_RS19235.
- H2O + Inositol 3-phosphate => Phosphate + L-Inositol in the cytosol. 1D-myo-Inositol 3-phosphate phosphohydrolase (EC 3.1.3.25), encoded by BW23_RS29400.
- NAD + L-Inositol <=> NADH + H+ + 2-Inosose in the cytosol. myo-Inositol:NAD+ 2-oxidoreductase (EC 1.1.1.18), encoded by BW23_RS16545 and BW23_RS16540.
- ATP + D-Glucose <=> ADP + H+ + D-glucose-6-phosphate in the cytosol. ATP:D-glucose 6-phosphotransferase (EC 2.7.1.1, 2.7.1.2), encoded by BW23_RS18850 and BW23_RS05030.

Genes: BW23_RS19240, BW23_RS19250, BW23_RS16545, BW23_RS16540, BW23_RS19245, BW23_RS29400, BW23_RS18850, BW23_RS05030, BW23_RS19235